One subsystem of SRR9205796.asm1 (Gibbons-Lab/2021_microbiome_course_data), a genome-scale metabolic model of an organism or community that the file does not name: 15 reactions and 18 genes.
The model file names no subsystems; reactions are grouped by the subsystem or pathway that their identifiers have in BiGG, VMH, KEGG or MetaCyc, so a group may be only a fragment of its pathway.

reaction | equation | compartment | EC | gene rule | PMID
Glucose 6-phosphate dehydrogenase | D-Glucose 6-phosphate + NADP+ <-> 6-phospho-D-glucono-1,5-lactone + H+ + NADPH | cytosol | 1.1.1.363, 1.1.1.49 | k141_67_52 | -
6-phosphogluconolactonase | 6-phospho-D-glucono-1,5-lactone + H2O -> 6-Phospho-D-gluconate + H+ | cytosol | 3.1.1.31 | k141_127_121 or k141_67_52 or k141_67_53 or k141_72_11 or k141_96_112 | -
6-phosphogluconate dehydratase | 6-Phospho-D-gluconate -> 2-Dehydro-3-deoxy-D-gluconate 6-phosphate + H2O | cytosol | 4.2.1.12 | k141_124_244 | -
2-dehydro-3-deoxy-phosphogluconate aldolase | 2-Dehydro-3-deoxy-D-gluconate 6-phosphate -> Glyceraldehyde 3-phosphate + Pyruvate | cytosol | 4.1.2.14, 4.1.2.55 | k141_16_4 | -
Transaldolase | Glyceraldehyde 3-phosphate + Sedoheptulose 7-phosphate <-> D-Erythrose 4-phosphate + D-Fructose 6-phosphate | cytosol | 2.2.1.2 | k141_74_3 | -
Sedoheptulose 1,7-bisphosphate D-glyceraldehyde-3-phosphate-lyase | Sedoheptulose 1,7-bisphosphate <-> Dihydroxyacetone phosphate + D-Erythrose 4-phosphate | cytosol | 4.1.2.13 | k141_85_32 | -
Transketolase | D-Erythrose 4-phosphate + D-Xylulose 5-phosphate <-> D-Fructose 6-phosphate + Glyceraldehyde 3-phosphate | cytosol | 2.2.1.1 | k141_18_64 | -
Transketolase | Alpha-D-Ribose 5-phosphate + D-Xylulose 5-phosphate <-> Glyceraldehyde 3-phosphate + Sedoheptulose 7-phosphate | cytosol | 2.2.1.1 | k141_18_64 | -
Phosphofructokinase (s7p) | ATP + Sedoheptulose 7-phosphate -> ADP + H+ + Sedoheptulose 1,7-bisphosphate | cytosol | 2.7.1.11 | k141_124_229 or k141_98_59 | -
Sedoheptulose-bisphosphatase | H2O + Sedoheptulose 1,7-bisphosphate -> Phosphate + Sedoheptulose 7-phosphate | cytosol | 3.1.3.11, 3.1.3.37 | k141_67_45 | -
Phosphogluconate dehydrogenase | 6-Phospho-D-gluconate + NADP+ -> CO2 + NADPH + D-Ribulose 5-phosphate | cytosol | 1.1.1.351, 1.1.1.44 | k141_67_51 | -
Ribulose 5-phosphate 3-epimerase | D-Ribulose 5-phosphate <-> D-Xylulose 5-phosphate | cytosol | 5.1.3.1 | k141_38_111 | -
Ribose-5-phosphate isomerase | Alpha-D-Ribose 5-phosphate <-> D-Ribulose 5-phosphate | cytosol | 5.3.1.6 | k141_124_26 or k141_18_63 | -
Glucose 6 phosphate isomerase | D-Glucose 6-phosphate <-> Beta D glucose 6 phosphate | cytosol | 5.1.3.15, 5.3.1.9 | k141_124_289 | -
Beta-D-Glucose-6-phosphate NADP+ 1-oxoreductase | Beta D glucose 6 phosphate + NADP+ -> 6-phospho-D-glucono-1,5-lactone + H+ + NADPH | cytosol | 1.1.1.363, 1.1.1.49 | k141_67_52 | -

Genes: k141_16_4, k141_124_244, k141_85_32, k141_67_52, k141_124_289, k141_67_51, k141_124_229, k141_98_59, k141_127_121, k141_67_53, k141_72_11, k141_96_112, k141_38_111, k141_124_26, k141_18_63, k141_67_45, k141_74_3, k141_18_64

Subsystem: Pentose phosphate pathway